Valine, leucine and isoleucine degradation - Helicobacter pylori oki102
KEGG pathway hpyb00280
Organism: Helicobacter pylori oki102 (Prokaryotes > Bacteria > Campylobacterota > Helicobacter)
Genes are placed on KEGG's reference pathway by orthology. The organism may not use every step.
Class: Metabolism > Amino acid metabolism

Reactions
- L-Leucine <=> 4-Methyl-2-oxopentanoate. L-Leucine + 2-Oxoglutarate <=> 4-Methyl-2-oxopentanoate + L-Glutamate (R01090, EC 2.6.1.42). Catalysed by branched-chain amino acid aminotransferase: HPOKI102_07420.
- Acetyl-CoA <=> Acetoacetyl-CoA. 2 Acetyl-CoA <=> CoA + Acetoacetyl-CoA (R00238, EC 2.3.1.9). Catalysed by acetyl-CoA C-acetyltransferase: HPOKI102_03580.
- (S)-3-Hydroxyisobutyrate <=> (S)-Methylmalonate semialdehyde. (S)-3-Hydroxyisobutyrate + NAD+ <=> (S)-Methylmalonate semialdehyde + NADH + H+ (R05066, EC 1.1.1.31). Catalysed by 3-hydroxyisobutyrate dehydrogenase: HPOKI102_03805.
- Acetoacetate <=> Acetoacetyl-CoA. Succinyl-CoA + Acetoacetate <=> Succinate + Acetoacetyl-CoA (R00410, EC 2.8.3.5). Catalysed by 3-oxoacid CoA-transferase subunit A: HPOKI102_03575; 3-oxoacid CoA-transferase subunit B: HPOKI102_03570.
- L-Valine <=> 3-Methyl-2-oxobutanoic acid. L-Valine + 2-Oxoglutarate <=> 3-Methyl-2-oxobutanoic acid + L-Glutamate (R01214, EC 2.6.1.42). Catalysed by branched-chain amino acid aminotransferase: HPOKI102_07420.
- L-Isoleucine <=> (S)-3-Methyl-2-oxopentanoic acid. L-Isoleucine + 2-Oxoglutarate <=> (S)-3-Methyl-2-oxopentanoic acid + L-Glutamate (R02199, EC 2.6.1.42). Catalysed by branched-chain amino acid aminotransferase: HPOKI102_07420.
